Glyoxylate Metabolism in Klebsiella oxytoca CAV1374
Subsystem of EMBL GEMs Klebsiella oxytoca CAV1374, a genome-scale metabolic model of Klebsiella oxytoca CAV1374. It holds 4 reactions and 9 genes.
The model file names no subsystems; reactions are grouped by the subsystem or pathway that their identifiers have in BiGG, VMH, KEGG or MetaCyc, so a group may be only a fragment of its pathway.

1. Glyoxalate carboligase (GLXCL), EC 4.1.1.47
   2 Glyoxylate + H+ -> 2-Hydroxy-3-oxopropanoate + CO2  (cytosol)
   Genes: WP_032748342.1 or WP_071846031.1

2. Glycerate kinase (GLYCK), EC 2.7.1.31
   ATP + (R)-Glycerate -> 3-Phospho-D-glycerate + ADP + H+  (cytosol)
   Genes: WP_014226599.1 or WP_032748359.1 or WP_047722884.1 or WP_047722942.1

3. Glycolate dehydrogenase (NAD) (GLYCLTDx), EC 1.1.1.79
   Glyoxylate + H+ + Nicotinamide adenine dinucleotide - reduced -> Glycolate + Nicotinamide adenine dinucleotide  (cytosol)
   Genes: WP_009652700.1 or WP_014838073.1 or WP_032751932.1

4. Glycolate dehydrogenase (NADP) (GLYCLTDy), EC 1.1.1.79
   Glyoxylate + H+ + Nicotinamide adenine dinucleotide phosphate - reduced -> Glycolate + Nicotinamide adenine dinucleotide phosphate  (cytosol)
   Genes: WP_009652700.1 or WP_014838073.1 or WP_032751932.1